One subsystem of AGORA2 Sarcina nov ERR2221290, a genome-scale metabolic model of Sarcina nov ERR2221290, version 2.01: 15 reactions and 15 genes.

1. Deoxyribokinase, EC 2.7.1.15
   ATP + 2-deoxy-D-ribose → 2-deoxy-D-ribose 5-phosphate(2-) + ADP + H+  (cytosol)
   Genes: ERR2221290.contigs.RAST.CDS.1273
   Rhea 30874; KEGG R02750; MetaNetX MNXR97781

2. 2-Deoxy-D-ribose-5-phosphate acetaldehyde-lyase, EC 4.1.2.4
   2-deoxy-D-ribose 5-phosphate(2-) ⇌ Acetaldehyde + Glyceraldehyde 3-phosphate  (cytosol)
   Genes: ERR2221290.contigs.RAST.CDS.2754
   MetaNetX MNXR50871

3. 2-dehydro-3-deoxy-D-gluconate-6-phosphate, EC 4.1.2.14
   2-Dehydro-3-deoxy-D-gluconate 6-phosphate ⇌ Glyceraldehyde 3-phosphate + Pyruvate  (cytosol)
   Genes: ERR2221290.contigs.RAST.CDS.1947 and ERR2221290.contigs.RAST.CDS.1947
   MetaNetX MNXR55318

4. Transaldolase, EC 2.2.1.2
   Glyceraldehyde 3-phosphate + Sedoheptulose 7-phosphate ⇌ D-Erythrose 4-phosphate + D-Fructose 6-phosphate  (cytosol)
   Genes: ERR2221290.contigs.RAST.CDS.2104
   KEGG R01827; MetaNetX MNXR104715

5. Sedoheptulose 1,7-bisphosphate D-glyceraldehyde-3-phosphate-lyase, EC 4.1.2.13
   Sedoheptulose 1,7-bisphosphate ⇌ Dihydroxyacetone phosphate + D-Erythrose 4-phosphate  (cytosol)
   Genes: ERR2221290.contigs.RAST.CDS.1492
   MetaNetX MNXR2186

6. Transketolase, EC 2.2.1.1
   D-Erythrose 4-phosphate + D-xylulose 5-phosphate(2-) ⇌ D-Fructose 6-phosphate + Glyceraldehyde 3-phosphate  (cytosol)
   Genes: ERR2221290.contigs.RAST.CDS.591 or ERR2221290.contigs.RAST.CDS.590
   KEGG R01830; MetaNetX MNXR104869

7. Transketolase, EC 2.2.1.1
   alpha-D-Ribose 5-phosphate + D-xylulose 5-phosphate(2-) ⇌ Glyceraldehyde 3-phosphate + Sedoheptulose 7-phosphate  (cytosol)
   Genes: ERR2221290.contigs.RAST.CDS.591 or ERR2221290.contigs.RAST.CDS.590
   MetaNetX MNXR104868

8. ATPSedoheptulose 7-phosphate 1-phosphotransferase, EC 2.7.1.11
   ATP + Sedoheptulose 7-phosphate → ADP + H+ + Sedoheptulose 1,7-bisphosphate  (cytosol)
   Genes: ERR2221290.contigs.RAST.CDS.743 or ERR2221290.contigs.RAST.CDS.479
   MetaNetX MNXR4174

9. 2-Deoxy-D-Ribose 1-Phosphate 1, 5-Phosphomutase Ec:5.4.2.7
   2-Deoxy-D-ribose 1-phosphate ⇌ 2-deoxy-D-ribose 5-phosphate(2-)  (cytosol)
   Genes: ERR2221290.contigs.RAST.CDS.774
   MetaNetX MNXR4396

10. Phosphopentomutase, EC 5.4.2.-, 5.4.2.2, 5.4.2.7
   alpha-D-Ribose 1-phosphate ⇌ alpha-D-Ribose 5-phosphate  (cytosol)
   Genes: ERR2221290.contigs.RAST.CDS.774
   MetaNetX MNXR103115

11. Phosphoribosylpyrophosphate Synthetase, EC 2.7.6.1
   ATP + alpha-D-Ribose 5-phosphate ⇌ AMP + H+ + 5-Phospho-alpha-D-ribose 1-diphosphate  (cytosol)
   Genes: ERR2221290.contigs.RAST.CDS.1190 or ERR2221290.contigs.RAST.CDS.1042
   MetaNetX MNXR103215

12. Ribose-5-Phosphate Isomerase, EC 5.3.1.6
   alpha-D-Ribose 5-phosphate ⇌ D-ribulose 5-phosphate(2-)  (cytosol)
   Genes: ERR2221290.contigs.RAST.CDS.2610
   MetaNetX MNXR104084

13. Ribulose 5-Phosphate 3-Epimerase, EC 5.1.3.1
   D-ribulose 5-phosphate(2-) ⇌ D-xylulose 5-phosphate(2-)  (cytosol)
   Genes: ERR2221290.contigs.RAST.CDS.1379
   KEGG R01529; MetaNetX MNXR104083

14. D-Xylulose 5-phosphate D-glyceraldehyde-3-phosphate-lyase, EC 4.1.2.22
   phosphate + D-xylulose 5-phosphate(2-) → Acetyl phosphate + Glyceraldehyde 3-phosphate + H2O  (cytosol)
   Genes: ERR2221290.contigs.RAST.CDS.446
   MetaNetX MNXR79509

15. Ribokinase, EC 2.7.1.15
   ATP + D-ribose → ADP + H+ + alpha-D-Ribose 5-phosphate  (cytosol)
   Genes: ERR2221290.contigs.RAST.CDS.1273
   MetaNetX MNXR103431

Subsystem: Pentose phosphate pathway